Faecalibacterium prausnitzii M21/2 (Venkateshwaran-32/microbiome_butyrate_production_research-): genome-scale metabolic model of Faecalibacterium prausnitzii M21/2
File Faecalibacterium_prausnitzii_M21_2._AGORA1.03.xml in the GitHub repository Venkateshwaran-32/microbiome_butyrate_production_research-.
Faecalibacterium_prausnitzii_M21_2
This is a metabolism reconstruction of Faecalibacterium prausnitzii M21/2
Authors: Stefania Magnusdottir, Almut Heinken, Laura Kutt, Dmitry A. Ravcheev, Eugen Bauer, Alberto Noronha, Kacy Greenhalgh, Christian Jaeger, Joanna Baginska, Paul Wilmes, Ronan M.T. Fleming, and Ines Thiele.
PubSEED ID: Faecalibacterium prausnitzii M21/2 (411485.10) Draft reconstruction ID: kb_g_1374_model_gf Draft platform: Kbase Draft created: 4/18/2016
PubSEED ID: Faecalibacterium prausnitzii M21/2 (411485.10)
Draft reconstruction ID: kb_g_1374_model_gf
This work is licensed under a Creative Commons Attribution-NonCommercial-NoDerivatives 4.0 International License.
When using this model in your research works, please cite: Magnusdottir et al., Generation of genome-scale metabolic reconstructions for 773 members of the human gut microbiota, Nat Biotechnol, 2016.

The model has 1767 reactions, 1361 metabolites and 731 genes. Metabolites by compartment: cytoplasm 941, extracellular 420.

Subsystems (reactions, genes):
- Exchange/demand reaction: 438, 120
- Mucin O-glycan degradation: 229, 8
- Glycerophospholipid metabolism: 152, 19
- Transport, extracellular: 149, 99
- Fatty acid synthesis: 115, 9
- Nucleotide interconversion: 69, 35
- Cell wall biosynthesis: 47, 21
- Vitamin B12 metabolism: 33, 27
- Glycolysis/gluconeogenesis: 31, 41
- Valine, leucine, and isoleucine metabolism: 25, 17
- Folate metabolism: 21, 13
- Arginine and proline metabolism: 18, 18
- Pyruvate metabolism: 18, 18
- Peptide metabolism: 18, 1
- Methionine and cysteine metabolism: 17, 19
- Starch and sucrose metabolism: 17, 16
- Glycine, serine, alanine, and threonine metabolism: 17, 18
- Pentose and glucuronate interconversions: 16, 16
- Aminosugar metabolism: 16, 17
- Pentose phosphate pathway: 14, 15
- Pyrimidine synthesis: 14, 20
- Vitamin B2 metabolism: 13, 12
- NAD metabolism: 13, 15
- Phenylalanine metabolism: 12, 14
- Terpenoid backbone biosynthesis: 12, 8
- Pyrimidine catabolism: 12, 9
- Lysine metabolism: 11, 7
- CoA synthesis: 11, 11
- Citric acid cycle: 11, 10
- Purine synthesis: 11, 10
- Histidine metabolism: 11, 11
- Ubiquinone and other terpenoid-quinone biosynthesis: 10, 0
- Fructose and mannose metabolism: 10, 12
- Thiamine metabolism: 9, 14
- Alanine and aspartate metabolism: 9, 11
- Reactions with no subsystem: 9, 20
- Propanoate metabolism: 8, 9
- Purine catabolism: 8, 9
- Fatty acid oxidation: 8, 4
- Vitamin B6 metabolism: 7, 9
- Heme synthesis: 7, 1
- Glyoxylate and dicarboxylate metabolism: 7, 8
- Glutamate metabolism: 7, 14
- Butanoate metabolism: 6, 3
- Urea cycle: 6, 6
- Galactose metabolism: 6, 12
- Plant polysaccharide degradation: 6, 1
- Tyrosine metabolism: 5, 5
- Nucleotide salvage pathway: 4, 3
- Sulfur metabolism: 4, 7
- Cholesterol metabolism: 4, 3
- O-Glycan degradation: 4, 11
- Unassigned: 4, 6
- beta-Alanine metabolism: 2, 2
- Tryptophan metabolism: 2, 2
- Glutathione metabolism: 2, 2
- Nucleotide sugar metabolism: 2, 3
- tRNA Charging: 2, 1
- Miscellaneous: 2, 0
- Lipopolysaccharide biosynthesis: 2, 3
- Selenoamino acid metabolism: 2, 2
- Aminobenzoate degradation: 1, 1
- Biotin metabolism: 1, 2
- Ascorbate and aldarate metabolism: 1, 2
- Tetrahydrobiopterin metabolism: 1, 1
- Biosynthesis of siderophore group nonribosomal peptides: 1, 1
- Taurine and hypotaurine metabolism: 1, 1
- Squalene and cholesterol synthesis: 1, 1
- Oxidative phosphorylation: 1, 1
- Vitamin A metabolism: 1, 2
- Carbon fixation in photosynthetic organisms: 1, 1
- ROS detoxification: 1, 2
- Bile acid synthesis: 1, 2

Biomass reaction biomass224: 0.0079397 10-Formyltetrahydrofolate + 0.0079397 2-Demethylmenaquinone 8 + 0.0079397 5-Methyltetrahydrofolate + 0.0079397 acyl carrier protein + 0.0018061 Peptidoglycan polymer (n subunits) + 0.0079397 Adenosylcobalamin + 0.0018061 Anteisoheptadecanoyllipoteichoic acid (n=24), linked, unsubstituted + 0.0018061 Anteisoheptadecanoyllipoteichoic acid (n=24), linked, N-acetyl-D-glucosamine + 0.0018061 Anteisoheptadecanoyllipoteichoic acid (n=24), linked, D-alanine substituted + 0.0018061 Anteisoheptadecanoyllipoteichoic acid (n=24), linked, glucose substituted + 0.26756 L-alanine + 0.0079397 S-Adenosyl-L-methionine + 0.1934 L-argininium(1+) + 0.14833 L-asparagine + 0.14833 L-aspartate(1-) + 41.2914 ATP + 0.0079397 calcium(2+) + 0.0079397 Chloride + 0.0085871 cardiolipin (tetraoctadecanoyl, n-C18:0) + 0.0085871 cardiolipin (14-methyl-hexadecanoyl, anteiso-C17) + 0.0085871 cardiolipin (15-methyl-hexadecanoyl, iso-C17) + 0.0079397 Coenzyme A + 0.0079397 Co2+ + 0.026124 CTP + 0.0079397 Cu2+ + 0.056954 L-cysteine + 0.011761 dATP + 0.01511 dCTP + 0.01511 dGTP + DNA replication + 0.011761 dTTP + 0.0079397 Flavin adenine dinucleotide oxidized + 0.0079397 Fe2+ + 0.0079397 Fe3+ + 0.26101 L-glutamine + 0.26101 L-glutamate(1-) + 0.40933 Glycine + 0.0018061 glycerol teichoic acid (n=45), linked, unsubstituted + 0.0018061 glycerol teichoic acid (n=45), linked, D-ala substituted + 0.0018061 glycerol teichoic acid (n=45), linked, glucose substituted + 0.0079397 Reduced glutathione + 0.042403 GTP + 41.257 proton + 0.081948 L-histidine + 0.0018061 Isoheptadecanoyllipoteichoic acid (n=24), linked, unsubstituted + 0.0018061 Isoheptadecanoyllipoteichoic acid (n=24), linked, N-acetyl-D-glucosamine + 0.0018061 Isoheptadecanoyllipoteichoic acid (n=24), linked, D-alanine substituted + 0.0018061 Isoheptadecanoyllipoteichoic acid (n=24), linked, glucose substituted + 0.27043 L-isoleucine + 0.0079397 potassium + 0.34746 L-leucine + 0.3237 L-lysinium(1+) + 0.1135 L-methionine + 0.0079397 magnesium + 0.0079397 Mn2+ + 0.0079397 Menaquinone 8 + 0.0079397 Nicotinamide adenine dinucleotide + 0.0079397 Nicotinamide adenine dinucleotide phosphate + 0.0085871 phosphatidylethanolamine (dioctadecanoyl, n-C18:0) + 0.0085871 Phosphatidylethanolamine (14-methyl-hexadecanoyl, anteiso-C17) + 0.0085871 Phosphatidylethanolamine (15-methyl-hexadecanoyl, iso-C17) + 0.0085871 Phosphatidylglycerol (dioctadecanoyl, n-C18:0) + 0.0085871 Phosphatidylglycerol (14-methyl-hexadecanoyl, anteiso-C17) + 0.0085871 Phosphatidylglycerol (15-methyl-hexadecanoyl, iso-C17) + 0.17619 L-phenylalanine + 0.0079397 Protoheme + 0.16103 L-proline + Protein biosynthesis + 0.0079397 Putrescine + 0.0079397 Pyridoxal 5-phosphate + 0.0079397 Ubiquinone-8 + 0.0079397 Riboflavin + RNA transcription + 0.21675 L-serine + 0.0079397 Siroheme + 0.0079397 sulfate + 0.0079397 Spermidine + 0.0018061 Stearoyllipoteichoic acid (n=24), linked, unsubstituted + 0.0018061 Stearoyllipoteichoic acid (n=24), linked, N-acetyl-D-glucosamine + 0.0018061 Stearoyllipoteichoic acid (n=24), linked, D-alanine substituted + 0.0018061 Stearoyllipoteichoic acid (n=24), linked, glucose substituted + 0.0018061 minor teichoic acid (acetylgalactosamine glucose phosphate, n=30) + 0.0079397 5,6,7,8-Tetrahydrofolate + 0.0079397 Thiamine diphosphate + 0.18684 L-threonine + 0.054496 L-tryptophan + 0.11104 L-tyrosine + 0.0018061 Undecaprenyl diphosphate + 0.028225 UTP + 0.30772 L-valine + 0.0079397 Zinc => 0.0072242 Peptidoglycan polymer (n-1 subunits) + 41.257 ADP + 0.0079397 apoprotein + Produced biomass + 0.0079397 Cobinamide + 0.0079397 5,6-Dimethylbenzimidazole + 45.354 Water + 41.2491 hydrogenphosphate + 0.18489 Diphosphate